One subsystem of Pseudomonas_E_sp_S3_bc03_testmultiplegenomes (TheMEMOLab/SalmonMicrobialGenomeAtlas_SMGA), a genome-scale metabolic model of an organism or community that the file does not name: 3 reactions and 3 genes.
The model file names no subsystems; reactions are grouped by the subsystem or pathway that their identifiers have in BiGG, VMH, KEGG or MetaCyc, so a group may be only a fragment of its pathway.

- L-Glutamate ⇌ D-Glutamate in the cytosol. glutamate racemase (EC 5.1.1.3), encoded by Pseudomonas_E_sp._S3_bc03__testmultiplegenomes.RAST.CDS.3803.
- ATP + D-Glutamate + UDP-N-acetylmuramoyl-L-alanine → H+ + ADP + Phosphate + UDP-N-acetylmuramoyl-L-alanyl-D-glutamate in the cytosol. UDP N acetylmuramoyl L alanine D glutamate ligaseADP forming (EC 6.3.2.9), encoded by Pseudomonas_E_sp._S3_bc03__testmultiplegenomes.RAST.CDS.3875.
- ATP + L-Alanine + UDP-N-acetylmuramate → H+ + ADP + Phosphate + UDP-N-acetylmuramoyl-L-alanine in the cytosol. UDP N acetylmuramate L alanine ligase ADP forming (EC 6.3.2.8), encoded by Pseudomonas_E_sp._S3_bc03__testmultiplegenomes.RAST.CDS.3878.

Genes: Pseudomonas_E_sp._S3_bc03__testmultiplegenomes.RAST.CDS.3803, Pseudomonas_E_sp._S3_bc03__testmultiplegenomes.RAST.CDS.3875, Pseudomonas_E_sp._S3_bc03__testmultiplegenomes.RAST.CDS.3878

Subsystem: D-Glutamine and D-glutamate metabolism